Ecoli.tcds.top3.gramNegN.cim8.manual (NoraBeier/cAAMsGEMs_of_SIHUMIx): Membrane Lipid Metabolism
Organism: an organism or community that the file does not name
38 reactions and 12 genes.
The model file names no subsystems; reactions are grouped by the subsystem or pathway that their identifiers have in BiGG, VMH, KEGG or MetaCyc, so a group may be only a fragment of its pathway.

- 3-Oxooctadecanoyl-CoA + Coenzyme A <=> Acetyl-CoA + Palmitoyl-CoA (n-C16:0CoA) in the cytosol. Acetyl-CoA acyltransferase (hexadecanoyl-CoA), (r), encoded by lcl_U00096_3_prot_AAC75402_1_2316 or lcl_U00096_3_prot_AAT48230_1_3771.
- 2 Acetyl-CoA <=> Acetoacetyl-CoA + Coenzyme A in the cytosol. Acetyl-CoA C-acetyltransferase (EC 2.3.1.9), encoded by lcl_U00096_3_prot_AAC75284_1_2200 or lcl_U00096_3_prot_AAC75402_1_2316 or lcl_U00096_3_prot_AAT48230_1_3771.
- Acetoacetyl-CoA + H+ + Nicotinamide adenine dinucleotide - reduced <=> (S)-3-Hydroxybutanoyl-CoA + Nicotinamide adenine dinucleotide in the cytosol. 3-hydroxyacyl-CoA dehydrogenase (acetoacetyl-CoA) (EC 1.1.1.35), encoded by lcl_U00096_3_prot_AAC75401_1_2315 or lcl_U00096_3_prot_AAC76849_1_3772.
- (S)-3-Hydroxybutanoyl-CoA <=> Crotonoyl-CoA + H2O in the cytosol. 3-hydroxyacyl-CoA dehydratase (3-hydroxybutanoyl-CoA) (EC 4.2.1.150, 4.2.1.17, 4.2.1.55), encoded by lcl_U00096_3_prot_AAC75401_1_2315 or lcl_U00096_3_prot_AAC76849_1_3772.
- Crotonoyl-CoA + Flavin adenine dinucleotide reduced => Butanoyl-CoA + Flavin adenine dinucleotide oxidized in the cytosol. Acyl-CoA dehydrogenase (butanoyl-CoA), encoded by lcl_U00096_3_prot_AAC74765_2_1685.
- Acetyl-CoA + Butanoyl-CoA <=> 3-Oxohexanoyl-CoA + Coenzyme A in the cytosol. Acetyl-CoA C-acyltransferase (butanoyl-CoA) (r) (EC 2.3.1.16, 2.3.1.9), encoded by lcl_U00096_3_prot_AAC75402_1_2316 or lcl_U00096_3_prot_AAT48230_1_3771.
- 3-Oxohexanoyl-CoA + H+ + Nicotinamide adenine dinucleotide - reduced <=> (S)-3-Hydroxyhexanoyl-CoA + Nicotinamide adenine dinucleotide in the cytosol. 3-hydroxyacyl-CoA dehydrogenase (3-oxohexanoyl-CoA) (EC 1.1.1.211, 1.1.1.35), encoded by lcl_U00096_3_prot_AAC75401_1_2315 or lcl_U00096_3_prot_AAC76849_1_3772.
- (S)-3-Hydroxyhexanoyl-CoA <=> H2O + Trans-Hex-2-enoyl-CoA in the cytosol. 3-hydroxyacyl-CoA dehydratase (3-hydroxyhexanoyl-CoA) (EC 4.2.1.17, 4.2.1.74), encoded by lcl_U00096_3_prot_AAC75401_1_2315 or lcl_U00096_3_prot_AAC76849_1_3772.
- Flavin adenine dinucleotide oxidized + Hexanoyl-CoA (n-C6:0CoA) <=> Flavin adenine dinucleotide reduced + Trans-Hex-2-enoyl-CoA in the cytosol. Acyl-CoA dehydrogenase (hexanoyl-CoA) (EC 1.3.99.3), encoded by lcl_U00096_3_prot_AAC73325_2_217.
- Butanoyl-CoA + Flavin adenine dinucleotide oxidized => Crotonoyl-CoA + Flavin adenine dinucleotide reduced in the cytosol. Acyl-CoA dehydrogenase (butanoyl-CoA) (EC 1.3.3.6, 1.3.8.1, 1.3.8.7, 1.3.99.-, 1.3.99.3), encoded by lcl_U00096_3_prot_AAC73325_2_217.
- Acetyl-CoA + Hexanoyl-CoA (n-C6:0CoA) <=> 3-Oxooctanoyl-CoA + Coenzyme A in the cytosol. Acetyl-CoA C-acyltransferase (hexanoyl-CoA) (r) (EC 2.3.1.9), encoded by lcl_U00096_3_prot_AAC75402_1_2316 or lcl_U00096_3_prot_AAT48230_1_3771.
- 3-Oxooctanoyl-CoA + H+ + Nicotinamide adenine dinucleotide - reduced <=> (S)-3-Hydroxyoctanoyl-CoA + Nicotinamide adenine dinucleotide in the cytosol. 3-hydroxyacyl-CoA dehydrogenase (3-oxooctanoyl-CoA) (EC 1.1.1.211, 1.1.1.35), encoded by lcl_U00096_3_prot_AAC75401_1_2315 or lcl_U00096_3_prot_AAC76849_1_3772.
- (S)-3-Hydroxyoctanoyl-CoA <=> H2O + Trans-Oct-2-enoyl-CoA in the cytosol. 3-hydroxyacyl-CoA dehydratase (3-hydroxyoctanoyl-CoA) (EC 4.2.1.17, 4.2.1.74), encoded by lcl_U00096_3_prot_AAC75401_1_2315 or lcl_U00096_3_prot_AAC76849_1_3772.
- Flavin adenine dinucleotide oxidized + Octanoyl-CoA (n-C8:0CoA) <=> Flavin adenine dinucleotide reduced + Trans-Oct-2-enoyl-CoA in the cytosol. Acyl-CoA dehydrogenase (octanoyl-CoA) (EC 1.3.3.6, 1.3.8.7, 1.3.8.8, 1.3.99.-, 1.3.99.3), encoded by lcl_U00096_3_prot_AAC73325_2_217.
- Acetyl-CoA + Octanoyl-CoA (n-C8:0CoA) <=> 3-Oxodecanoyl-CoA + Coenzyme A in the cytosol. Acetyl-CoA C-acyltransferase (octanoyl-CoA) (r) (EC 2.3.1.16, 2.3.1.9), encoded by lcl_U00096_3_prot_AAC75402_1_2316 or lcl_U00096_3_prot_AAT48230_1_3771.
- 3-Oxodecanoyl-CoA + H+ + Nicotinamide adenine dinucleotide - reduced <=> (S)-3-Hydroxydecanoyl-CoA + Nicotinamide adenine dinucleotide in the cytosol. 3-hydroxyacyl-CoA dehydrogenase (3-oxodecanoyl-CoA) (EC 1.1.1.211, 1.1.1.35), encoded by lcl_U00096_3_prot_AAC75401_1_2315 or lcl_U00096_3_prot_AAC76849_1_3772.
- (S)-3-Hydroxydecanoyl-CoA <=> Trans-Dec-2-enoyl-CoA + H2O in the cytosol. 3-hydroxyacyl-CoA dehydratase (3-hydroxydecanoyl-CoA) (EC 4.2.1.17, 4.2.1.74), encoded by lcl_U00096_3_prot_AAC75401_1_2315 or lcl_U00096_3_prot_AAC76849_1_3772.
- Decanoyl-CoA (n-C10:0CoA) + Flavin adenine dinucleotide oxidized <=> Trans-Dec-2-enoyl-CoA + Flavin adenine dinucleotide reduced in the cytosol. Acyl-CoA dehydrogenase (decanoyl-CoA) (EC 1.3.99.3), encoded by lcl_U00096_3_prot_AAC73325_2_217.
- Acetyl-CoA + Decanoyl-CoA (n-C10:0CoA) <=> 3-Oxododecanoyl-CoA + Coenzyme A in the cytosol. Acetyl-CoA C-acyltransferase (decanoyl-CoA) (r) (EC 2.3.1.9), encoded by lcl_U00096_3_prot_AAC75402_1_2316 or lcl_U00096_3_prot_AAT48230_1_3771.
- 3-Oxododecanoyl-CoA + H+ + Nicotinamide adenine dinucleotide - reduced <=> (S)-3-Hydroxydodecanoyl-CoA + Nicotinamide adenine dinucleotide in the cytosol. 3-hydroxyacyl-CoA dehydrogenase (3-oxododecanoyl-CoA) (EC 1.1.1.211, 1.1.1.35), encoded by lcl_U00096_3_prot_AAC75401_1_2315 or lcl_U00096_3_prot_AAC76849_1_3772.
- (S)-3-Hydroxydodecanoyl-CoA <=> Trans-Dodec-2-enoyl-CoA + H2O in the cytosol. 3-hydroxyacyl-CoA dehydratase (3-hydroxydodecanoyl-CoA) (EC 4.2.1.17, 4.2.1.74), encoded by lcl_U00096_3_prot_AAC75401_1_2315 or lcl_U00096_3_prot_AAC76849_1_3772.
- Dodecanoyl-CoA (n-C12:0CoA) + Flavin adenine dinucleotide oxidized <=> Trans-Dodec-2-enoyl-CoA + Flavin adenine dinucleotide reduced in the cytosol. Acyl-CoA dehydrogenase (dodecanoyl-CoA) (EC 1.3.3.6, 1.3.8.7, 1.3.8.8, 1.3.99.-, 1.3.99.3), encoded by lcl_U00096_3_prot_AAC73325_2_217.
- Acetyl-CoA + Dodecanoyl-CoA (n-C12:0CoA) <=> 3-Oxotetradecanoyl-CoA + Coenzyme A in the cytosol. Acetyl-CoA C-acyltransferase (dodecanoyl-CoA) (r) (EC 2.3.1.16, 2.3.1.9), encoded by lcl_U00096_3_prot_AAC75402_1_2316 or lcl_U00096_3_prot_AAT48230_1_3771.
- 3-Oxotetradecanoyl-CoA + H+ + Nicotinamide adenine dinucleotide - reduced <=> (S)-3-Hydroxytetradecanoyl-CoA + Nicotinamide adenine dinucleotide in the cytosol. 3-hydroxyacyl-CoA dehydrogenase (3-oxotetradecanoyl-CoA) (EC 1.1.1.211, 1.1.1.35), encoded by lcl_U00096_3_prot_AAC75401_1_2315 or lcl_U00096_3_prot_AAC76849_1_3772.
- (S)-3-Hydroxytetradecanoyl-CoA <=> H2O + Trans-Tetradec-2-enoyl-CoA in the cytosol. 3-hydroxyacyl-CoA dehydratase (3-hydroxytetradecanoyl-CoA) (EC 4.2.1.17, 4.2.1.74), encoded by lcl_U00096_3_prot_AAC75401_1_2315 or lcl_U00096_3_prot_AAC76849_1_3772.
- Flavin adenine dinucleotide oxidized + Tetradecanoyl-CoA (n-C14:0CoA) <=> Flavin adenine dinucleotide reduced + Trans-Tetradec-2-enoyl-CoA in the cytosol. Acyl-CoA dehydrogenase (tetradecanoyl-CoA) (EC 1.3.3.6, 1.3.8.7, 1.3.8.8, 1.3.8.9, 1.3.99.-, 1.3.99.3), encoded by lcl_U00096_3_prot_AAC73325_2_217.
- Tetradecenoyl-CoA (n-C14:1CoA) <=> Trans-Tetradec-2-enoyl-CoA in the cytosol. 3-cis-2-trans-enoyl-CoA isomerase (EC 5.3.3.8), encoded by lcl_U00096_3_prot_AAC76849_1_3772.
- Acetyl-CoA + Tetradecanoyl-CoA (n-C14:0CoA) <=> 3-Oxohexadecanoyl-CoA + Coenzyme A in the cytosol. Acetyl-CoA C-acyltransferase (tetradecanoyl-CoA) (r) (EC 2.3.1.155, 2.3.1.16, 2.3.1.9), encoded by lcl_U00096_3_prot_AAC75402_1_2316 or lcl_U00096_3_prot_AAT48230_1_3771.
- 3-Oxohexadecanoyl-CoA + H+ + Nicotinamide adenine dinucleotide - reduced <=> (S)-3-Hydroxyhexadecanoyl-CoA + Nicotinamide adenine dinucleotide in the cytosol. 3-hydroxyacyl-CoA dehydrogenase (3-oxohexadecanoyl-CoA) (EC 1.1.1.211, 1.1.1.35), encoded by lcl_U00096_3_prot_AAC75401_1_2315 or lcl_U00096_3_prot_AAC76849_1_3772.
- (S)-3-Hydroxyhexadecanoyl-CoA <=> H2O + Trans-Hexadec-2-enoyl-CoA in the cytosol. 3-hydroxyacyl-CoA dehydratase (3-hydroxyhexadecanoyl-CoA) (EC 4.2.1.17, 4.2.1.74), encoded by lcl_U00096_3_prot_AAC75401_1_2315 or lcl_U00096_3_prot_AAC76849_1_3772.
- Flavin adenine dinucleotide oxidized + Palmitoyl-CoA (n-C16:0CoA) <=> Flavin adenine dinucleotide reduced + Trans-Hexadec-2-enoyl-CoA in the cytosol. Acyl-CoA dehydrogenase (hexadecanoyl-CoA) (EC 1.3.3.6, 1.3.8.7, 1.3.8.8, 1.3.8.9, 1.3.99.-, 1.3.99.3), encoded by lcl_U00096_3_prot_AAC73325_2_217.
- Hexadecenoyl-CoA (n-C16:1CoA) <=> Trans-Hexadec-2-enoyl-CoA in the cytosol. 3-cis-2-trans-enoyl-CoA isomerase (EC 5.3.3.8), encoded by lcl_U00096_3_prot_AAC76849_1_3772.
- Acetyl-CoA + ATP + Bicarbonate => ADP + H+ + Malonyl CoA + Phosphate in the cytosol. Acetyl-CoA carboxylase (EC 6.4.1.2), encoded by lcl_U00096_3_prot_AAC73296_1_187 or (lcl_U00096_3_prot_AAC73296_1_187 and lcl_U00096_3_prot_AAC75376_1_2292) or (lcl_U00096_3_prot_AAC73296_1_187 and lcl_U00096_3_prot_AAC76287_1_3189 and lcl_U00096_3_prot_AAC76288_1_3190) or (lcl_U00096_3_prot_AAC73296_1_187 and lcl_U00096_3_prot_AAC75376_1_2292 and lcl_U00096_3_prot_AAC76287_1_3189 and lcl_U00096_3_prot_AAC76288_1_3190).
- Acetyl-CoA + Oxalate <=> Acetate + Oxalyl-CoA in the cytosol. Acetyl-CoA:oxalate CoA-transferase, encoded by lcl_U00096_3_prot_AAC75430_2_2346.
- Flavin adenine dinucleotide oxidized + Stearoyl-CoA (n-C18:0CoA) <=> Flavin adenine dinucleotide reduced + Trans-Octadec-2-enoyl-CoA in the cytosol. Acyl-CoA dehydrogenase (octadecanoyl-CoA), encoded by lcl_U00096_3_prot_AAC73325_2_217.
- Octadecenoyl-CoA (n-C18:1CoA) <=> Trans-Octadec-2-enoyl-CoA in the cytosol. 3-cis-2-trans-enoyl-CoA isomerase (EC 5.3.3.8), encoded by lcl_U00096_3_prot_AAC76849_1_3772.
- (S)-3-Hydroxyoctadecanoyl-CoA <=> H2O + Trans-Octadec-2-enoyl-CoA in the cytosol. 3-hydroxyacyl-CoA dehydratase (3-hydroxyoctadecanoyl-CoA) (EC 4.2.1.134, 4.2.1.17), encoded by lcl_U00096_3_prot_AAC75401_1_2315 or lcl_U00096_3_prot_AAC76849_1_3772.
- 3-Oxooctadecanoyl-CoA + H+ + Nicotinamide adenine dinucleotide - reduced <=> (S)-3-Hydroxyoctadecanoyl-CoA + Nicotinamide adenine dinucleotide in the cytosol. 3-hydroxyacyl-CoA dehydrogenase (3-oxooctadecanoyl-CoA), peroxisomal (EC 1.1.1.35), encoded by lcl_U00096_3_prot_AAC75401_1_2315 or lcl_U00096_3_prot_AAC76849_1_3772.